One subsystem of reduced_model_S26 (LewisLabUCSD/iCHO3K), a genome-scale metabolic model of an organism or community that the file does not name: 325 reactions and 70 genes (part 1 of 2).

1. 11-deoxycorticosterone intracellular transport
   11-deoxycorticosterone [cytosol] <-> 11-deoxycorticosterone [mitochondrion]

2. transport of 3aib D into mitochondria
   d-3-amino-isobutanoate [cytosol] <-> d-3-amino-isobutanoate [mitochondrion]

3. 3-methyl-2-oxobutanoate mitochondrial transport via proton symport
   proton [cytosol] + 3-methyl-2-oxobutanoate [cytosol] <-> proton [mitochondrion] + 3-methyl-2-oxobutanoate [mitochondrion]

4. 3-Methyl-2-oxopentanoate mitochondrial transport via proton symport
   proton [cytosol] + (s)-3-methyl-2-oxopentanoate [cytosol] <-> proton [mitochondrion] + (s)-3-methyl-2-oxopentanoate [mitochondrion]

5. 4-methyl-2-oxopentanoate mitochondrial transport via proton symport
   proton [cytosol] + 4-methyl-2-oxopentanoate [cytosol] <-> proton [mitochondrion] + 4-methyl-2-oxopentanoate [mitochondrion]

6. 4-methylpentanal transport (mitochondria)
   4-methylpentanal [cytosol] <-> 4-methylpentanal [mitochondrion]

7. Transport of 5, 8, 11, 14, 17-Eicosapentenoic Acid, Mitochondrial
   proton [cytosol] + 5,8,11,14,17-eicosapentenoic acid [mitochondrion] -> proton [mitochondrion] + 5,8,11,14,17-eicosapentenoic acid [cytosol]
   Genes: Ucp1

8. Acetoacetate mitochondrial transport via H+ symport
   proton [cytosol] + acetoacetate [cytosol] <-> proton [mitochondrion] + acetoacetate [mitochondrion]
   Genes: Slc16a1

9. acetaldehyde mitochondrial diffusion
   acetaldehyde [mitochondrion] <-> acetaldehyde [cytosol]

10. acetone mitochondrial transport via proton symport
   proton [cytosol] + Acetone [cytosol] <-> proton [mitochondrion] + Acetone [mitochondrion]
   Genes: Slc16a1

11. O-acetylcarnintine transport into mitochondria via diffusion
   o acetylcarnitine c9h17no4 [cytosol] -> o acetylcarnitine c9h17no4 [mitochondrion]
   Genes: Slc25a20

12. Mitochondrial Carrier (Mc) Tcdb:2.A.29.8.3
   o acetylcarnitine c9h17no4 [cytosol] + l-carnitine [mitochondrion] <-> o acetylcarnitine c9h17no4 [mitochondrion] + l-carnitine [cytosol]
   Genes: Slc25a20

13. HMR 2603
   l-carnitine [cytosol] + Lauroylcarnitine [mitochondrion] <-> l-carnitine [mitochondrion] + Lauroylcarnitine [cytosol]
   Genes: Slc25a20

14. L-carnitine transport out of mitochondria via diffusion
   l-carnitine [mitochondrion] -> l-carnitine [cytosol]
   Genes: Slc25a20

15. HMR_2606
   l-carnitine [cytosol] + tridecanoylcarnitine [mitochondrion] <-> l-carnitine [mitochondrion] + tridecanoylcarnitine [cytosol]
   Genes: Slc25a20

16. Carnitine O-Acetyltransferase
   coenzyme a + Lauroylcarnitine <-> l-carnitine + dodecanoyl-coa (n-c12:0coa)  (mitochondrion)
   Genes: Crat or Cpt2

17. Carnitine O-Acetyltransferase
   coenzyme a + tridecanoylcarnitine <-> l-carnitine + tridecanoyl coenzyme a  (mitochondrion)
   Genes: Crat or Cpt2

18. HMR 2609
   l-carnitine [cytosol] + tetradecanoylcarnitine [mitochondrion] <-> l-carnitine [mitochondrion] + tetradecanoylcarnitine [cytosol]
   Genes: Slc25a20

19. Carnitine O-Acetyltransferase
   2 proton + l-carnitine + 9e-tetradecenoyl coenzyme a <-> coenzyme a + tetradecanoylcarnitine  (mitochondrion)
   Genes: Crat or Cpt2

20. HMR_2616
   l-carnitine [cytosol] + tetradecenoylcarnitine(7) [mitochondrion] <-> l-carnitine [mitochondrion] + tetradecenoylcarnitine(7) [cytosol]
   Genes: Slc25a20

21. Carnitine O-Acetyltransferase
   l-carnitine + cis-7-tetradecenoyl-CoA <-> coenzyme a + tetradecenoylcarnitine(7)  (mitochondrion)
   Genes: Crat or Cpt2

22. HMR 2621
   l-carnitine [cytosol] + tetradecenoylcarnitine(9) [mitochondrion] <-> l-carnitine [mitochondrion] + tetradecenoylcarnitine(9) [cytosol]
   Genes: Slc25a20

23. Carnitine O-Acetyltransferase
   l-carnitine + (5Z)-tetradecenoyl-CoA(4-) <-> coenzyme a + tetradecenoylcarnitine(9)  (mitochondrion)
   Genes: Crat or Cpt2

24. HMR 2624
   l-carnitine [cytosol] + pendtadenoyl carnitine [mitochondrion] <-> l-carnitine [mitochondrion] + pendtadenoyl carnitine [cytosol]
   Genes: Slc25a20

25. HMR 2634
   l-carnitine [cytosol] + trans-hexadec-2-enoyl carnitine [mitochondrion] <-> l-carnitine [mitochondrion] + trans-hexadec-2-enoyl carnitine [cytosol]
   Genes: Slc25a20

26. Carnitine O-Acetyltransferase
   l-carnitine + 7z-hexadecenoyl coenzyme a <-> coenzyme a + trans-hexadec-2-enoyl carnitine  (mitochondrion)
   Genes: Crat or Cpt2

27. HMR 2644
   l-carnitine [cytosol] + heptadecanoyl carnitine [mitochondrion] <-> l-carnitine [mitochondrion] + heptadecanoyl carnitine [cytosol]
   Genes: Slc25a20

28. HMR_2655
   l-carnitine [cytosol] + stearoylcarnitine [mitochondrion] <-> l-carnitine [mitochondrion] + stearoylcarnitine [cytosol]
   Genes: Slc25a20

29. Carnitine O-Acetyltransferase
   l-carnitine + 13z-octadecenoyl coenzyme a <-> coenzyme a + octadecenoyl carnitine  (mitochondrion)
   Genes: Crat or Cpt2

30. Mitochondrial Carrier (Mc) Tcdb:2.A.29.8.3
   l-carnitine [mitochondrion] + octadecenoyl carnitine [cytosol] <-> l-carnitine [cytosol] + octadecenoyl carnitine [mitochondrion]
   Genes: Slc25a20

31. HMR 2661
   l-carnitine [cytosol] + Vaccenyl carnitine [mitochondrion] <-> l-carnitine [mitochondrion] + Vaccenyl carnitine [cytosol]
   Genes: Slc25a20

32. Carnitine O-Acetyltransferase
   coenzyme a + Vaccenyl carnitine <-> l-carnitine + cis-vaccenoyl CoA  (mitochondrion)
   Genes: Crat or Cpt2

33. HMR 2667
   l-carnitine [mitochondrion] + elaidic carnitine [cytosol] <-> l-carnitine [cytosol] + elaidic carnitine [mitochondrion]
   Genes: Slc25a20

34. HMR 2670
   l-carnitine [cytosol] + octadecenoylcarnitine(11) [mitochondrion] <-> l-carnitine [mitochondrion] + octadecenoylcarnitine(11) [cytosol]
   Genes: Slc25a20

35. Carnitine O-Acetyltransferase
   l-carnitine + 9e-octadecenoic acid <-> coenzyme a + elaidic carnitine  (mitochondrion)
   Genes: Crat or Cpt2

36. Carnitine O-Acetyltransferase
   l-carnitine + (7Z)-octadecenoyl-CoA <-> coenzyme a + octadecenoylcarnitine(11)  (mitochondrion)
   Genes: Crat or Cpt2

37. HMR 2673
   l-carnitine [mitochondrion] + linoelaidyl carnitine [cytosol] <-> l-carnitine [cytosol] + linoelaidyl carnitine [mitochondrion]
   Genes: Slc25a20

38. HMR 2676
   l-carnitine [cytosol] + nonadecanoylcarnitine [mitochondrion] <-> l-carnitine [mitochondrion] + nonadecanoylcarnitine [cytosol]
   Genes: Slc25a20

39. Carnitine O-Acetyltransferase
   coenzyme a + nonadecanoylcarnitine <-> l-carnitine + nonadecanoyl coenzyme a  (mitochondrion)
   Genes: Crat or Cpt2

40. HMR 2679
   l-carnitine [cytosol] + arachidyl carnitine [mitochondrion] <-> l-carnitine [mitochondrion] + arachidyl carnitine [cytosol]
   Genes: Slc25a20

41. HMR 2682
   l-carnitine [cytosol] + eicosenoylcarnitine(7) [mitochondrion] <-> l-carnitine [mitochondrion] + eicosenoylcarnitine(7) [cytosol]
   Genes: Slc25a20

42. Carnitine O-Acetyltransferase
   l-carnitine + 13z-eicosenoyl coenzyme a <-> coenzyme a + eicosenoylcarnitine(7)  (mitochondrion)
   Genes: Crat or Cpt2

43. HMR 2685
   l-carnitine [cytosol] + eicosenoylcarnitine(9) [mitochondrion] <-> l-carnitine [mitochondrion] + eicosenoylcarnitine(9) [cytosol]
   Genes: Slc25a20

44. Carnitine O-Acetyltransferase
   l-carnitine + 11z-eicosenoyl coenzyme a <-> coenzyme a + eicosenoylcarnitine(9)  (mitochondrion)
   Genes: Crat or Cpt2

45. HMR 2688
   l-carnitine [cytosol] + eicosenoylcarnitine(11) [mitochondrion] <-> l-carnitine [mitochondrion] + eicosenoylcarnitine(11) [cytosol]
   Genes: Slc25a20

46. Carnitine O-Acetyltransferase
   l-carnitine + 9z-eicosenoyl coenzyme a <-> coenzyme a + eicosenoylcarnitine(11)  (mitochondrion)
   Genes: Crat or Cpt2

47. HMR 2691
   l-carnitine [mitochondrion] + 8z,11z-eicosadienoylcarnitine [cytosol] <-> l-carnitine [cytosol] + 8z,11z-eicosadienoylcarnitine [mitochondrion]
   Genes: Slc25a20

48. Carnitine O-Acetyltransferase
   l-carnitine + 8z,11z-eicosadienoyl coenzyme a <-> coenzyme a + 8z,11z-eicosadienoylcarnitine  (mitochondrion)
   Genes: Crat or Cpt2

49. HMR 2695
   l-carnitine [mitochondrion] + 5z,8z,11z-eicosatrienoylcarnitine [cytosol] <-> l-carnitine [cytosol] + 5z,8z,11z-eicosatrienoylcarnitine [mitochondrion]
   Genes: Slc25a20

50. Carnitine O-Acetyltransferase
   l-carnitine + 5z,8z,11z-eicosatrienoyl coenzyme a <-> coenzyme a + 5z,8z,11z-eicosatrienoylcarnitine  (mitochondrion)
   Genes: Crat or Cpt2

51. HMR 2700
   l-carnitine [cytosol] + heneicosanoylcarnitine [mitochondrion] <-> l-carnitine [mitochondrion] + heneicosanoylcarnitine [cytosol]
   Genes: Slc25a20

52. Carnitine O-Acetyltransferase
   coenzyme a + heneicosanoylcarnitine <-> l-carnitine + heneicosanoyl coenzyme a  (mitochondrion)
   Genes: Crat or Cpt2

53. HMR 2703
   l-carnitine [cytosol] + docosanoylcarnitine [mitochondrion] <-> l-carnitine [mitochondrion] + docosanoylcarnitine [cytosol]
   Genes: Slc25a20

54. Carnitine O-Acetyltransferase
   coenzyme a + docosanoylcarnitine <-> l-carnitine + docosanoyl coenzyme a  (mitochondrion)
   Genes: Crat or Cpt2

55. HMR 2706
   l-carnitine [cytosol] + docosenoylcarnitine [mitochondrion] <-> l-carnitine [mitochondrion] + docosenoylcarnitine [cytosol]
   Genes: Slc25a20

56. Carnitine O-Acetyltransferase
   l-carnitine + Docosenoyl-CoA <-> coenzyme a + docosenoylcarnitine  (mitochondrion)
   Genes: Crat or Cpt2

57. HMR 2709
   l-carnitine [cytosol] + docosenoylcarnitine(11) [mitochondrion] <-> l-carnitine [mitochondrion] + docosenoylcarnitine(11) [cytosol]
   Genes: Slc25a20

58. Carnitine O-Acetyltransferase
   l-carnitine + 11z-docosenoyl coenzyme a <-> coenzyme a + docosenoylcarnitine(11)  (mitochondrion)
   Genes: Crat or Cpt2

59. HMR 2712
   l-carnitine [cytosol] + octadecatrienoylcarnitine [mitochondrion] <-> l-carnitine [mitochondrion] + octadecatrienoylcarnitine [cytosol]
   Genes: Slc25a20

60. Carnitine O-Acetyltransferase
   coenzyme a + octadecatrienoylcarnitine <-> l-carnitine + (9Z,12Z,15Z-Octadecatrienoyl) coenzyme A  (mitochondrion)
   Genes: Crat or Cpt2

61. HMR 2715
   l-carnitine [mitochondrion] + stearidonyl carnitine [cytosol] <-> l-carnitine [cytosol] + stearidonyl carnitine [mitochondrion]
   Genes: Slc25a20

62. HMR 2718
   l-carnitine [mitochondrion] + eicosatetranoyl carnitine [cytosol] <-> l-carnitine [cytosol] + eicosatetranoyl carnitine [mitochondrion]
   Genes: Slc25a20

63. HMR 2722
   l-carnitine [mitochondrion] + O-timnodonyl-L-carnitine [cytosol] <-> l-carnitine [cytosol] + O-timnodonyl-L-carnitine [mitochondrion]
   Genes: Slc25a20

64. HMR 2727
   l-carnitine [mitochondrion] + clupanodonyl carnitine [cytosol] <-> l-carnitine [cytosol] + clupanodonyl carnitine [mitochondrion]
   Genes: Slc25a20

65. HMR 2731
   l-carnitine [cytosol] + cervonyl carnitine [mitochondrion] <-> l-carnitine [mitochondrion] + cervonyl carnitine [cytosol]
   Genes: Slc25a20

66. HMR 2734
   l-carnitine [mitochondrion] + 11z,14z,17z-eicosatrienoylcarnitine [cytosol] <-> l-carnitine [cytosol] + 11z,14z,17z-eicosatrienoylcarnitine [mitochondrion]
   Genes: Slc25a20

67. Carnitine O-Acetyltransferase
   l-carnitine + 11z,14z,17z-eicosatrienoyl coenzyme a <-> coenzyme a + 11z,14z,17z-eicosatrienoylcarnitine  (mitochondrion)
   Genes: Crat or Cpt2

68. HMR 2737
   l-carnitine [mitochondrion] + 13z,16z,19z-docosatrienoylcarnitine [cytosol] <-> l-carnitine [cytosol] + 13z,16z,19z-docosatrienoylcarnitine [mitochondrion]
   Genes: Slc25a20

69. Carnitine O-Acetyltransferase
   l-carnitine + 13z,16z,19z-docosatrienoyl coenzyme a <-> coenzyme a + 13z,16z,19z-docosatrienoylcarnitine  (mitochondrion)
   Genes: Crat or Cpt2

70. HMR 2740
   l-carnitine [mitochondrion] + 10z,13z,16z,19z-docosatetraenoylcarnitine [cytosol] <-> l-carnitine [cytosol] + 10z,13z,16z,19z-docosatetraenoylcarnitine [mitochondrion]
   Genes: Slc25a20

71. Carnitine O-Acetyltransferase
   l-carnitine + 10z,13z,16z,19z-docosatetraenoyl coenzyme a <-> coenzyme a + 10z,13z,16z,19z-docosatetraenoylcarnitine  (mitochondrion)
   Genes: Crat or Cpt2

72. HMR_2744
   l-carnitine [cytosol] + linoleyl carnitine [mitochondrion] <-> l-carnitine [mitochondrion] + linoleyl carnitine [cytosol]
   Genes: Slc25a20

73. HMR_2748
   l-carnitine [cytosol] + gamma-linolenyl carnitine [mitochondrion] <-> l-carnitine [mitochondrion] + gamma-linolenyl carnitine [cytosol]
   Genes: Slc25a20

74. HMR 2753
   l-carnitine [cytosol] + O-dihomo-gamma-linolenyl-L-carnitine [mitochondrion] <-> l-carnitine [mitochondrion] + O-dihomo-gamma-linolenyl-L-carnitine [cytosol]
   Genes: Slc25a20

75. HMR 2757
   l-carnitine [cytosol] + c20:4 carnitine [mitochondrion] <-> l-carnitine [mitochondrion] + c20:4 carnitine [cytosol]
   Genes: Slc25a20

76. HMR 2760
   l-carnitine [cytosol] + Docosa-4,7,10,13,16-pentaenoyl carnitine [mitochondrion] <-> l-carnitine [mitochondrion] + Docosa-4,7,10,13,16-pentaenoyl carnitine [cytosol]
   Genes: Slc25a20

77. HMR 2764
   l-carnitine [mitochondrion] + Docosa-4,7,10,13,16-pentaenoyl carnitine [cytosol] <-> l-carnitine [cytosol] + Docosa-4,7,10,13,16-pentaenoyl carnitine [mitochondrion]
   Genes: Slc25a20

78. HMR 2769
   l-carnitine [cytosol] + 11z,14z-eicosadienoylcarnitine [mitochondrion] <-> l-carnitine [mitochondrion] + 11z,14z-eicosadienoylcarnitine [cytosol]
   Genes: Slc25a20

79. Carnitine O-Acetyltransferase
   l-carnitine + (11z,14z)-icosadienoyl coenzyme a <-> coenzyme a + 11z,14z-eicosadienoylcarnitine  (mitochondrion)
   Genes: Crat or Cpt2

80. HMR 2772
   l-carnitine [mitochondrion] + 13z,16z-docosadienoylcarnitine [cytosol] <-> l-carnitine [cytosol] + 13z,16z-docosadienoylcarnitine [mitochondrion]
   Genes: Slc25a20

81. Carnitine O-Acetyltransferase
   l-carnitine + 13z,16z-docosadienoyl coenzyme a <-> coenzyme a + proton + 13z,16z-docosadienoylcarnitine  (mitochondrion)
   Genes: Crat or Cpt2

82. HMR 2775
   l-carnitine [mitochondrion] + 10z,13z,16z-docosatrienoylcarnitine [cytosol] <-> l-carnitine [cytosol] + 10z,13z,16z-docosatrienoylcarnitine [mitochondrion]
   Genes: Slc25a20

83. Carnitine O-Acetyltransferase
   l-carnitine + 10z,13z,16z-docosatrienoyl coenzyme a <-> coenzyme a + 10z,13z,16z-docosatrienoylcarnitine  (mitochondrion)
   Genes: Crat or Cpt2

84. carnitine/acyl carnitine translocase, peroxisome
   l-carnitine [cytosol] + c20:4 carnitine [peroxisome] -> l-carnitine [peroxisome] + c20:4 carnitine [cytosol]

85. Mitochondrial Carrier (Mc) Tcdb:2.A.29.8.3
   l-carnitine [mitochondrion] + octanoyl carnitine [cytosol] <-> l-carnitine [cytosol] + octanoyl carnitine [mitochondrion]
   Genes: Slc25a20

86. Mitochondrial Carrier (Mc) Tcdb:2.A.29.8.3
   l-carnitine [mitochondrion] + L-Palmitoylcarnitine [cytosol] <-> l-carnitine [cytosol] + L-Palmitoylcarnitine [mitochondrion]
   Genes: Slc25a20

87. Mitochondrial Carrier (Mc) Tcdb:2.A.29.8.3
   l-carnitine [mitochondrion] + propionyl-carnitine [cytosol] <-> l-carnitine [cytosol] + propionyl-carnitine [mitochondrion]
   Genes: Slc25a20

88. Mitochondrial Carrier (Mc) Tcdb:2.A.29.8.3
   butyryl carnitine [cytosol] + l-carnitine [mitochondrion] <-> l-carnitine [cytosol] + butyryl carnitine [mitochondrion]
   Genes: Slc25a20

89. acetate mitochondrial transport via proton symport
   proton [cytosol] + acetate [cytosol] <-> proton [mitochondrion] + acetate [mitochondrion]
   Genes: Slc16a1

90. adenosine facilated transport in mitochondria
   adenosine [cytosol] <-> adenosine [mitochondrion]
   Genes: LOC100754792

91. diffusion of S-Adenosyl-L-homocysteine
   s-adenosyl-l-homocysteine [mitochondrion] <-> s-adenosyl-l-homocysteine [cytosol]

92. S-Adenosyl-L-methionine reversible transport, mitochondrial
   s-adenosyl-l-methionine [cytosol] + s-adenosyl-l-homocysteine [mitochondrion] <-> s-adenosyl-l-homocysteine [cytosol] + s-adenosyl-l-methionine [mitochondrion]
   Genes: Slc25a26

93. diffusion of S-Adenosyl-L-methionine
   s-adenosyl-l-methionine [cytosol] <-> s-adenosyl-l-methionine [mitochondrion]
   Genes: Slc25a26

94. aldosterone intracellular transport
   aldstrn c [cytosol] <-> aldstrn c [mitochondrion]

95. L-asparagine transport, mitochondrial
   l-asparagine [cytosol] -> l-asparagine [mitochondrion]

96. (R)-3-Hydroxybutanoate mitochondrial transport via H+ symport
   proton [cytosol] + (r)-3-hydroxybutanoate [cytosol] <-> proton [mitochondrion] + (r)-3-hydroxybutanoate [mitochondrion]

97. BiGGEx08
   nicotinamide [mitochondrion] <-> nicotinamide [extracellular space]
   Genes: Abcc4 or Abcc5

98. Butyrate mitochondrial transport via proton symport, reversible
   proton [cytosol] + butyrate (n-c4:0) [cytosol] <-> proton [mitochondrion] + butyrate (n-c4:0) [mitochondrion]
   Genes: Slc16a1

99. Cob(II)alamine transport, mitochondrial
   cob ii alamin c62h88con13o14p [cytosol] -> cob ii alamin c62h88con13o14p [mitochondrion]
   Genes: Mmaa

100. choline transport via diffusion (cytosol to mitochondria)
   proton [mitochondrion] + choline c5h14no [cytosol] <-> proton [cytosol] + choline c5h14no [mitochondrion]
   Genes: Slc44a1

101. cholesterol intracellular transport
   chsterol c [lysosome] <-> chsterol c [mitochondrion]
   Genes: Stard3

102. cholesterol intracellular transport
   chsterol c [endoplasmic reticulum] <-> chsterol c [mitochondrion]
   Genes: Stard3

103. cholesterol intracellular transport
   chsterol c [cytosol] <-> chsterol c [mitochondrion]
   Genes: Stard3

104. CTP diffusion in mitochondrion
   ctp c9h12n3o14p3 [cytosol] <-> ctp c9h12n3o14p3 [mitochondrion]
   Genes: Slc25a36

105. Cyanide transport via diffusion (mitochondrial)
   hydrogen cyanide [cytosol] <-> hydrogen cyanide [mitochondrion]

106. cytidine facilated transport in mitochondria
   cytidine [cytosol] <-> cytidine [mitochondrion]
   Genes: LOC100754792

107. diacylglycerol mitochondrion transport
   Diacylglycerol [cytosol] -> Diacylglycerol [mitochondrion]
   Genes: LOC100765800 or LOC100766093

108. deoxycytidine facilated transport in mitochondria
   deoxycytidine [cytosol] <-> deoxycytidine [mitochondrion]
   Genes: LOC100754792

109. lipid, flip-flop intracellular transport
   all trans decaprenyl diphosphate [cytosol] <-> all trans decaprenyl diphosphate [mitochondrion]

110. deoyguanosine transport in mitochondria
   deoxyguanosine [cytosol] <-> deoxyguanosine [mitochondrion]

111. D-lactate transport, mitochondrial
   proton [cytosol] + (r)-lactate [cytosol] <-> proton [mitochondrion] + (r)-lactate [mitochondrion]
   Genes: Slc16a1

112. dATP transport via ADP antiport
   adp c10h12n5o10p2 [mitochondrion] + datp c10h12n5o12p3 [cytosol] -> adp c10h12n5o10p2 [cytosol] + datp c10h12n5o12p3 [mitochondrion]
   Genes: Slc25a19

113. dATP transport via ATP antiport
   atp c10h12n5o13p3 [mitochondrion] + datp c10h12n5o12p3 [cytosol] -> atp c10h12n5o13p3 [cytosol] + datp c10h12n5o12p3 [mitochondrion]
   Genes: Slc25a19

114. dUTP transport via ADP antiport
   adp c10h12n5o10p2 [mitochondrion] + dutp c9h11n2o14p3 [cytosol] -> adp c10h12n5o10p2 [cytosol] + dutp c9h11n2o14p3 [mitochondrion]
   Genes: Slc25a19

115. dUTP transport via ATP antiport
   atp c10h12n5o13p3 [mitochondrion] + dutp c9h11n2o14p3 [cytosol] -> atp c10h12n5o13p3 [cytosol] + dutp c9h11n2o14p3 [mitochondrion]
   Genes: Slc25a19

116. dTTP transport via ATP antiport
   atp c10h12n5o13p3 [mitochondrion] + dttp c10h13n2o14p3 [cytosol] -> atp c10h12n5o13p3 [cytosol] + dttp c10h13n2o14p3 [mitochondrion]
   Genes: Slc25a19

117. dTTP transport via ADP antiport
   adp c10h12n5o10p2 [mitochondrion] + dttp c10h13n2o14p3 [cytosol] -> adp c10h12n5o10p2 [cytosol] + dttp c10h13n2o14p3 [mitochondrion]
   Genes: Slc25a19

118. dCTP transport via ADP antiport
   adp c10h12n5o10p2 [mitochondrion] + dctp c9h12n3o13p3 [cytosol] -> adp c10h12n5o10p2 [cytosol] + dctp c9h12n3o13p3 [mitochondrion]
   Genes: Slc25a19

119. dCTP transport via ATP antiport
   atp c10h12n5o13p3 [mitochondrion] + dctp c9h12n3o13p3 [cytosol] -> atp c10h12n5o13p3 [cytosol] + dctp c9h12n3o13p3 [mitochondrion]
   Genes: Slc25a19

120. dGTP transport via ATP antiport
   atp c10h12n5o13p3 [mitochondrion] + dgtp c10h12n5o13p3 [cytosol] -> atp c10h12n5o13p3 [cytosol] + dgtp c10h12n5o13p3 [mitochondrion]
   Genes: Slc25a19

121. dGTP transport via ADP antiport
   adp c10h12n5o10p2 [mitochondrion] + dgtp c10h12n5o13p3 [cytosol] -> adp c10h12n5o10p2 [cytosol] + dgtp c10h12n5o13p3 [mitochondrion]
   Genes: Slc25a19

122. iron (II) transport
   proton [cytosol] + iron (fe2+) [cytosol] -> proton [mitochondrion] + iron (fe2+) [mitochondrion]
   Genes: Slc25a37 or Slc25a28

123. formate mitochondrial transport
   formate [mitochondrion] <-> formate [cytosol]

124. Fumarate:sulfite antiport, mitochondrial
   fumarate [cytosol] + sulfite [mitochondrion] <-> sulfite [cytosol] + fumarate [mitochondrion]
   Genes: Slc25a10

125. Fumarate:sulfate antiport, mitochondrial
   fumarate [cytosol] + sulfate [mitochondrion] <-> sulfate [cytosol] + fumarate [mitochondrion]
   Genes: Slc25a10

126. fumarate transport, mitochondrial
   fumarate [cytosol] + phosphate [mitochondrion] <-> phosphate [cytosol] + fumarate [mitochondrion]
   Genes: Slc25a10

127. Fumarate:thiosulfate antiport, mitochondrial
   fumarate [cytosol] + thiosulfate [mitochondrion] <-> fumarate [mitochondrion] + thiosulfate [cytosol]
   Genes: Slc25a10

128. Dicarboxylate/tricarboxylate carrier (fum:succ), mitochondrial
   fumarate [cytosol] + succinate [mitochondrion] <-> succinate [cytosol] + fumarate [mitochondrion]
   Genes: Slc25a10

129. Dicarboxylate/tricarboxylate carrier (fum:mal-L), mitochondrial
   fumarate [cytosol] + (s)-malate(2-) [mitochondrion] <-> (s)-malate(2-) [cytosol] + fumarate [mitochondrion]
   Genes: Slc25a10

130. alpha-ketoglutarate/malate transporter
   2-oxoglutarate [mitochondrion] + (s)-malate(2-) [cytosol] <-> 2-oxoglutarate [cytosol] + (s)-malate(2-) [mitochondrion]
   Genes: Slc25a11 or Slc25a10

131. Mitochondrial Carrier (MC) TCDB:2.A.29.7.2
   2-oxoglutarate [cytosol] + cis-aconitate [mitochondrion] <-> 2-oxoglutarate [mitochondrion] + cis-aconitate [cytosol]
   Genes: Slc25a1

132. Mitochondrial Carrier (MC) TCDB:2.A.29.7.2
   cis-aconitate [cytosol] + citrate [mitochondrion] <-> citrate [cytosol] + cis-aconitate [mitochondrion]
   Genes: Slc25a1

133. Mitochondrial Carrier (MC) TCDB:2.A.29.7.2
   cis-aconitate [cytosol] + isocitrate [mitochondrion] <-> cis-aconitate [mitochondrion] + isocitrate [cytosol]
   Genes: Slc25a1

134. Mitochondrial Carrier (MC) TCDB:2.A.29.7.2
   cis-aconitate [mitochondrion] + (s)-malate(2-) [cytosol] <-> cis-aconitate [cytosol] + (s)-malate(2-) [mitochondrion]
   Genes: Slc25a1

135. Mitochondrial Carrier (MC) TCDB:2.A.29.7.2
   cis-aconitate [mitochondrion] + oxalate [cytosol] <-> cis-aconitate [cytosol] + oxalate [mitochondrion]
   Genes: Slc25a1

136. Mitochondrial Carrier (MC) TCDB:2.A.29.7.2
   cis-aconitate [mitochondrion] + phosphoenolpyruvate [cytosol] <-> cis-aconitate [cytosol] + phosphoenolpyruvate [mitochondrion]
   Genes: Slc25a1

137. Mitochondrial Carrier (MC) TCDB:2.A.29.7.2
   succinate [cytosol] + cis-aconitate [mitochondrion] <-> succinate [mitochondrion] + cis-aconitate [cytosol]
   Genes: Slc25a1

138. succinate transport, mitochondrial
   succinate [cytosol] + phosphate [mitochondrion] <-> phosphate [cytosol] + succinate [mitochondrion]
   Genes: Slc25a10

139. Dicarboxylate/tricarboxylate carrier (akg:succ), mitochondrial
   2-oxoglutarate [cytosol] + succinate [mitochondrion] <-> 2-oxoglutarate [mitochondrion] + succinate [cytosol]
   Genes: Slc25a10

140. Transport of Glutarate, Mitochondrial
   2-oxoglutarate [mitochondrion] + glutarate [cytosol] <-> 2-oxoglutarate [cytosol] + glutarate [mitochondrion]
   Genes: Slc22a8

141. Mitochondrial Carrier (MC) TCDB:2.A.29.7.2
   2-oxoglutarate [cytosol] + citrate [mitochondrion] <-> 2-oxoglutarate [mitochondrion] + citrate [cytosol]
   Genes: Slc25a1

142. Mitochondrial Carrier (MC) TCDB:2.A.29.7.2
   2-oxoglutarate [cytosol] + cis-aconitate(3-); (1z)-prop-1-ene-1,2,3-tricarboxylat [mitochondrion] <-> 2-oxoglutarate [mitochondrion] + cis-aconitate(3-); (1z)-prop-1-ene-1,2,3-tricarboxylat [cytosol]
   Genes: Slc25a1

143. Mitochondrial Carrier (MC) TCDB:2.A.29.7.2
   citrate [mitochondrion] + cis-aconitate(3-); (1z)-prop-1-ene-1,2,3-tricarboxylat [cytosol] <-> citrate [cytosol] + cis-aconitate(3-); (1z)-prop-1-ene-1,2,3-tricarboxylat [mitochondrion]
   Genes: Slc25a1

144. Mitochondrial Carrier (MC) TCDB:2.A.29.7.2
   succinate [cytosol] + cis-aconitate(3-); (1z)-prop-1-ene-1,2,3-tricarboxylat [mitochondrion] <-> succinate [mitochondrion] + cis-aconitate(3-); (1z)-prop-1-ene-1,2,3-tricarboxylat [cytosol]
   Genes: Slc25a1

145. Mitochondrial Carrier (MC) TCDB:2.A.29.7.2
   (s)-malate(2-) [cytosol] + cis-aconitate(3-); (1z)-prop-1-ene-1,2,3-tricarboxylat [mitochondrion] <-> (s)-malate(2-) [mitochondrion] + cis-aconitate(3-); (1z)-prop-1-ene-1,2,3-tricarboxylat [cytosol]
   Genes: Slc25a1

146. Mitochondrial Carrier (MC) TCDB:2.A.29.7.2
   oxalate [cytosol] + cis-aconitate(3-); (1z)-prop-1-ene-1,2,3-tricarboxylat [mitochondrion] <-> oxalate [mitochondrion] + cis-aconitate(3-); (1z)-prop-1-ene-1,2,3-tricarboxylat [cytosol]
   Genes: Slc25a1

147. Mitochondrial Carrier (MC) TCDB:2.A.29.7.2
   proton [cytosol] + 2-oxoglutarate [mitochondrion] + cis-aconitate(3-); (1z)-prop-1-ene-1,2,3-tricarboxylat [cytosol] -> proton [mitochondrion] + 2-oxoglutarate [cytosol] + cis-aconitate(3-); (1z)-prop-1-ene-1,2,3-tricarboxylat [mitochondrion]
   Genes: Slc25a1

148. Mitochondrial Carrier (MC) TCDB:2.A.29.7.2
   phosphoenolpyruvate [cytosol] + cis-aconitate(3-); (1z)-prop-1-ene-1,2,3-tricarboxylat [mitochondrion] <-> phosphoenolpyruvate [mitochondrion] + cis-aconitate(3-); (1z)-prop-1-ene-1,2,3-tricarboxylat [cytosol]
   Genes: Slc25a1

149. Mitochondrial Carrier (MC) TCDB:2.A.29.7.2
   proton [cytosol] + succinate [mitochondrion] + cis-aconitate(3-); (1z)-prop-1-ene-1,2,3-tricarboxylat [cytosol] -> proton [mitochondrion] + succinate [cytosol] + cis-aconitate(3-); (1z)-prop-1-ene-1,2,3-tricarboxylat [mitochondrion]
   Genes: Slc25a1

150. Mitochondrial Carrier (MC) TCDB:2.A.29.2.2
   succinate [cytosol] + sulfate [mitochondrion] <-> succinate [mitochondrion] + sulfate [cytosol]
   Genes: Slc25a10

151. Malate:sulfate antiport, mitochondrial
   sulfate [mitochondrion] + (s)-malate(2-) [cytosol] <-> sulfate [cytosol] + (s)-malate(2-) [mitochondrion]
   Genes: Slc25a10

152. citrate transport, mitochondrial
   citrate [cytosol] + (s)-malate(2-) [mitochondrion] <-> citrate [mitochondrion] + (s)-malate(2-) [cytosol]
   Genes: Slc25a1

153. citrate transport, mitochondrial
   citrate [cytosol] + phosphoenolpyruvate [mitochondrion] <-> citrate [mitochondrion] + phosphoenolpyruvate [cytosol]
   Genes: Slc25a1

154. Citrate/succinate carrier, mitochondrial
   succinate [mitochondrion] + citrate [cytosol] <-> succinate [cytosol] + citrate [mitochondrion]
   Genes: Slc25a1

155. Isocitrate/citrate carrier, mitochondrial
   citrate [cytosol] + isocitrate [mitochondrion] <-> citrate [mitochondrion] + isocitrate [cytosol]
   Genes: Slc25a1

156. Mitochondrial Carrier (MC) TCDB:2.A.29.7.2
   citrate [mitochondrion] + oxalate [cytosol] <-> citrate [cytosol] + oxalate [mitochondrion]
   Genes: Slc25a1

157. HMR 4964
   proton [cytosol] + citrate [cytosol] + (s)-malate(2-) [mitochondrion] -> proton [mitochondrion] + citrate [mitochondrion] + (s)-malate(2-) [cytosol]
   Genes: Slc25a1

158. Malate:sulfite antiport, mitochondrial
   sulfite [mitochondrion] + (s)-malate(2-) [cytosol] <-> sulfite [cytosol] + (s)-malate(2-) [mitochondrion]
   Genes: Slc25a10

159. malate transport, mitochondrial
   phosphate [mitochondrion] + (s)-malate(2-) [cytosol] <-> phosphate [cytosol] + (s)-malate(2-) [mitochondrion]
   Genes: Slc25a10

160. Malate:thiosulfate antiport, mitochondrial
   thiosulfate [mitochondrion] + (s)-malate(2-) [cytosol] <-> (s)-malate(2-) [mitochondrion] + thiosulfate [cytosol]
   Genes: Slc25a10

161. Isocitrate/malate carrier, mitochondrial
   isocitrate [mitochondrion] + (s)-malate(2-) [cytosol] <-> isocitrate [cytosol] + (s)-malate(2-) [mitochondrion]
   Genes: Slc25a1

Subsystem: TRANSPORT, MITOCHONDRIAL